De Novo Triacylglycerol Biosynthesis TG(10:0/a-13:0/13:0) (PW160423)

Organism: Bos taurus
Category: Metabolic
Propagated by homology from PW032822

Summary
A triglyceride (TG, triacylglycerol, TAG, or triacylglyceride) is an ester derived from glycerol and three fatty acids. Triglycerides are the main constituents of body fat in humans and other animals, as well as vegetable fat. They are also present in the blood to enable the bidirectional transference of adipose fat and blood glucose from the liver, and are a major component of human skin oils. (Wikipedia) De novo biosynthesis of triglycerides is also known as the phosphatidic acid pathway, and it is mainly associated with the liver and adipose tissue. All membrane-localized enzymes are coloured dark green in the image. First, dihydroxyacetone phosphate (or glycerone phosphate) from glycolysis is used by the cytosolic enzyme glycerol-3-phosphate dehydrogenase [NAD(+)] to synthesize sn-glycerol 3-phosphate. Second, the mitochondrial outer membrane enzyme glycerol-3-phosphate acyltransferase esterifies an acyl-group to the sn-1 position of sn-glycerol 3-phosphate to form 1-acyl-sn-glycerol 3-phosphate (lysophosphatidic acid or LPA). The next three steps are localized to the endoplasmic reticulum membrane. The enzyme 1-acyl-sn-glycerol-3-phosphate acyltransferase converts LPA into phosphatidic acid (1,2-diacyl-sn-glycerol 3-phosphate) by esterifying an acyl-group to the sn-2 position of the glycerol backbone. Next, magnesium-dependent phosphatidate phosphatase catalyzes the conversion of phosphatidic acid into diacylglycerol. Last, the enzyme diacylglycerol O-acyltransferase synthesizes triacylglycerol from diacylglycerol and a fatty acyl-CoA.

Reactions among these elements
1. Dihydroxyacetone phosphate + NADH => Glycerol 3-phosphate + NAD; catalyst: Glycerol-3-phosphate dehydrogenase [NAD(+)], cytoplasmic (GPD1)
2. Decanoyl-CoA + Glycerol 3-phosphate => Coenzyme A + LysoPA(10:0/0:0); catalyst: Glycerol-3-phosphate acyltransferase (GNPAT), glycerol-3-phosphate acyltransferase
3. LysoPA(10:0/0:0) + Anteisotridecanoyl-CoA => Coenzyme A + PA(10:0/a-13:0); catalyst: 1-Acyl-sn-glycerol-3-phosphate acyltransferase (AGPAT1)
4. PA(10:0/a-13:0) + Water => DG(10:0/a-13:0/0:0) + Phosphate; catalyst: Phosphatidate phosphatase
5. DG(10:0/a-13:0/0:0) + Tridecanoyl-CoA => TG(10:0/a-13:0/13:0) + Coenzyme A; catalyst: Diacylglycerol O-acyltransferase

Proteins
Glycerol-3-phosphate dehydrogenase [NAD(+)], cytoplasmic (GPD1, Q5EA88)

Metabolites
Anteisotridecanoyl-CoA; Coenzyme A; Decanoyl-CoA; DG(10:0/a-13:0/0:0); Dihydroxyacetone phosphate; Glycerol 3-phosphate; Hydrogen Ion; LysoPA(10:0/0:0); NAD; NADH; PA(10:0/a-13:0); Phosphate; TG(10:0/a-13:0/13:0); Tridecanoyl-CoA; Water